iCBI665 (TrinhLab/ctherm-gem): Valine, leucine, and isoleucine metabolism
Organism: an organism or community that the file does not name
12 reactions and 12 genes.
The model file names no subsystems; reactions are grouped by the subsystem or pathway that their identifiers have in BiGG, VMH, KEGG or MetaCyc, so a group may be only a fragment of its pathway.

- 3 Isopropylmalate <-> 2 Isopropylmaleate + H2O in the cytosol_0. 3 Isopropylmalate hydro lyase (EC 4.2.1.33), encoded by CLO1313_RS14655_CDS_1 or CLO1313_RS14650_CDS_1.
- 2 Isopropylmalate <-> 2 Isopropylmaleate + H2O in the cytosol_0. 2 Isopropylmalate hydro lyase (EC 4.2.1.33), encoded by CLO1313_RS14655_CDS_1 or CLO1313_RS14650_CDS_1.
- 3 Isopropylmalate + NAD <-> 2 isopropyl 3 oxosuccinate + H plus + NADH in the cytosol_0. 3 Isopropylmalate NAD plus oxidoreductase (EC 1.1.1.85), encoded by CLO1313_RS14645_CDS_1.
- 2 isopropyl 3 oxosuccinate + H plus -> 4MOP + CO2 in the cytosol_0. R01652 (EC 1.1.1.85), encoded by CLO1313_RS14645_CDS_1.
- 4MOP + L Glutamate -> 2 Oxoglutarate + L Leucine in the cytosol_0. L Leucine 2 oxoglutarate aminotransferase (EC 2.6.1.42, 2.6.1.6, 2.6.1.67), encoded by CLO1313_RS06910_CDS_1.
- 2 Oxoglutarate + L Valine <-> 3 Methyl 2 oxobutanoate + L Glutamate in the cytosol_0. L Valine 2 oxoglutarate aminotransferase (EC 2.6.1.42, 2.6.1.6), encoded by CLO1313_RS06910_CDS_1.
- 3 Methyl 2 oxobutanoate + Acetyl CoA + H2O -> 2 Isopropylmalate + CoA + H plus in the cytosol_0. acetyl CoA 3 methyl 2 oxobutanoate C acetyltransferase thioester hydrolysing carboxymethyl forming (EC 2.3.3.13), encoded by CLO1313_RS04395_CDS_1 or CLO1313_RS00545_CDS_1 or CLO1313_RS03665_CDS_1.
- H plus + 2 Pyruvate -> CO2 + ALCTT in the cytosol_0. pyruvate pyruvate acetaldehydetransferase decarboxylating (EC 2.2.1.6), encoded by (CLO1313_RS00530_CDS_1 and CLO1313_RS00535_CDS_1) or CLO1313_RS01575_CDS_1.
- ALCTT + H plus + NADPH -> 2 3 Dihydroxy isovalerate + NADP in the cytosol_0. 2 3 Dihydroxy 3 methylbutanoate NADP plus oxidoreductase isomerizing (EC 1.1.1.383, 1.1.1.86), encoded by CLO1313_RS00540_CDS_1.
- 2 3 Dihydroxy isovalerate -> 3 Methyl 2 oxobutanoate + H2O in the cytosol_0. 2 3 Dihydroxy 3 methylbutanoate hydro lyase (EC 4.2.1.9), encoded by CLO1313_RS01570_CDS_1.
- 2 Oxoglutarate + L Isoleucine <-> 3MOP + L Glutamate in the cytosol_0. L Isoleucine 2 oxoglutarate aminotransferase (EC 2.6.1.42), encoded by CLO1313_RS06910_CDS_1.
- 2 3 Dihydroxy 3 methylvalerate -> 3MOP + H2O in the cytosol_0. 2 3 Dihydroxy 3 methylpentanoate hydro lyase (EC 4.2.1.9), encoded by CLO1313_RS01570_CDS_1.